AGORA2 Escherichia coli 2770900: Bile acid metabolism
Organism: Escherichia coli 2770900
6 reactions and 2 genes.

1. 7-alpha-hydroxysteroid dehydrogenase (7AHSDH)
   Cholate + Nicotinamide adenine dinucleotide <=> 3alpha,12alpha-Dihydroxy-7-oxo-5beta-cholanate + proton + Nicotinamide adenine dinucleotide - reduced  (cytosol)

2. 7-alpha hydroxysteroid dehydrogenase, NAD+ dependent, cholate specific, periplasmatic (7AHSDHepp)
   Cholate [periplasm] + Nicotinamide adenine dinucleotide [cytosol] <=> 3alpha,12alpha-Dihydroxy-7-oxo-5beta-cholanate [periplasm] + proton [cytosol] + Nicotinamide adenine dinucleotide - reduced [cytosol]

3. 7-alpha hydroxysteroid dehydrogenase, NAD+ dependent, chenodeoxycholate specific, periplasmatic (CDCA7aHSDHepp)
   chenodeoxycholate [periplasm] + Nicotinamide adenine dinucleotide [cytosol] <=> 7-Dehydrochenodeoxycholate [periplasm] + proton [cytosol] + Nicotinamide adenine dinucleotide - reduced [cytosol]

4. Glycodeoxycholate hydrolysis by bile salt hydrolase (EC 3.5.1.24), periplasmatic (GDCABSHepp)
   Glycodeoxycholic Acid + Water => deoxycholic acid + Glycine + proton  (periplasm)

5. rxn03289 (HC01459OR)
   3alpha,7alpha,12alpha,24-Tetrahydroxy-5beta-cholestanoyl-CoA + Nicotinamide adenine dinucleotide <=> 3alpha,7alpha,12alpha-trihydroxy-24-oxo-5beta-cholestan-26-oyl-CoA(4-) + proton + Nicotinamide adenine dinucleotide - reduced  (cytosol)
   Genes: EC2770900_RS12760 or EC2770900_RS21020

6. Taurodeoxycholate hydrolysis by bile salt hydrolase (EC 3.5.1.24), periplasmatic (TDCABSHepp)
   Water + Taurodeoxycholic acid => deoxycholic acid + Taurine  (periplasm)

Genes: EC2770900_RS12760, EC2770900_RS21020